Secondary transporters in an organism or community that the file does not name
Subsystem of SRR9220134.asm1 (Gibbons-Lab/2021_microbiome_course_data), a genome-scale metabolic model of an organism or community that the file does not name. It holds 7 reactions and 10 genes.
The model file names no subsystems; reactions are grouped by the subsystem or pathway that their identifiers have in BiGG, VMH, KEGG or MetaCyc, so a group may be only a fragment of its pathway.

- Calcium [cytosol] + Sodium [extracellular space] <-> Calcium [extracellular space] + Sodium [cytosol]. CAt6, encoded by k141_69_27.
- 2-Dehydro-3-deoxy-D-gluconate [extracellular space] + H+ [extracellular space] -> 2-Dehydro-3-deoxy-D-gluconate [cytosol] + H+ [cytosol]. 2-dehydro-3-deoxy-D-gluconate transport via proton symport, reversible, encoded by k141_5_11.
- H+ [extracellular space] + Sodium [extracellular space] -> H+ [cytosol] + Sodium [cytosol]. NAt6, encoded by k141_12_25 or k141_156_9.
- H+ [extracellular space] + D-Sorbitol [extracellular space] -> H+ [cytosol] + D-Sorbitol [cytosol]. D sorbitol transport in via proton symport, encoded by k141_141_2.
- Uracil [extracellular space] + Xanthine [extracellular space] -> Uracil [cytosol] + Xanthine [cytosol]. XANt3, encoded by k141_19_33.
- L-Aspartate [extracellular space] + Sodium [extracellular space] -> L-Aspartate [cytosol] + Sodium [cytosol]. Major Facilitator(MFS) TCDB:2.A.18.6.3, encoded by k141_109_37 or k141_264_12 or k141_31_127.
- Sodium [extracellular space] + Phosphate [extracellular space] -> Sodium [cytosol] + Phosphate [cytosol]. Major Facilitator(MFS) TCDB:2.A.1.14.6, encoded by k141_53_9.

Genes: k141_69_27, k141_5_11, k141_12_25, k141_156_9, k141_141_2, k141_19_33, k141_109_37, k141_264_12, k141_31_127, k141_53_9